One subsystem of AGORA2 Escherichia coli KTE119, a genome-scale metabolic model of Escherichia coli KTE119, version 2.01: 16 reactions and 29 genes.

1. 2-Hydroxybutyrate:NAD+ Oxidoreductase, EC 1.1.1.27
   2-Hydroxybutyrate + NAD+ <=> 2-Oxobutanoate + H+ + NADH  (cytosol)
   Genes: A1Y7_RS03465

2. 2-Oxobutanoate formate lyase, EC 2.3.1.54
   2-Oxobutanoate + CoA => Formate + Propanoyl-CoA  (cytosol)
   Genes: (A1Y7_RS26590 or A1Y7_RS05900 or A1Y7_RS01835 or A1Y7_RS17945) or A1Y7_RS05900

3. 2-Methylcitrate Synthase, EC 2.3.3.5
   H2O + Oxaloacetate + Propanoyl-CoA => 2-methylcitrate(3-) + CoA + H+  (cytosol)
   Genes: (WP_001285927.1 or A1Y7_RS20150) or A1Y7_RS01535

4. 2-methylcitrate dehydratase, EC 4.2.1.79
   2-methylcitrate(3-) => (Z)-but-2-ene-1,2,3-tricarboxylate + H2O  (cytosol)
   Genes: A1Y7_RS20145 or WP_001275861.1

5. 2-methylisocitrate dehydratase, EC 4.2.1.99
   (Z)-but-2-ene-1,2,3-tricarboxylate + H2O => (2S,3R)-3-hydroxybutane-1,2,3-tricarboxylate  (cytosol)

6. methylisocitrate lyase, EC 4.1.3.30
   (2S,3R)-3-hydroxybutane-1,2,3-tricarboxylate <=> Pyruvate + Succinate  (cytosol)
   Genes: A1Y7_RS20155 or WP_000052206.1

7. Malonyl CoA pyruvate carboxytransferase
   Malonyl-CoA + Pyruvate <=> Acetyl-CoA + Oxaloacetate  (cytosol)
   Genes: A1Y7_RS22905

8. S 2 Methyl 3 oxopropanoyl CoA pyruvate carboxyltransferase
   (S)-methylmalonyl-CoA(5-) + Pyruvate <=> Oxaloacetate + Propanoyl-CoA  (cytosol)
   Genes: A1Y7_RS22905

9. Phosphate acetyltransferase, EC 2.3.1.8
   phosphate + Propanoyl-CoA => CoA + Propanoyl phosphate  (cytosol)
   Genes: WP_000086722.1 or A1Y7_RS10030

10. Propionate kinase, EC 2.7.2.1
   ADP + Propanoyl phosphate <=> ATP + Propionate  (cytosol)
   Genes: (A1Y7_RS10035 or WP_000095707.1 or A1Y7_RS05895) or A1Y7_RS05895 or A1Y7_RS05895

11. Acetate Coenzyme A Ligase (ADP-Forming), EC 6.2.1.13
   ATP + CoA + Propionate => ADP + phosphate + Propanoyl-CoA  (cytosol)
   Genes: (WP_000010276.1 or A1Y7_RS20140) and (A1Y7_RS23815 or WP_000078239.1)

12. Acetyl Coenzyme A Synthase (Propionate), EC 6.2.1.17
   ATP + CoA + Propionate => AMP + Propanoyl-CoA + Diphosphate  (cytosol)
   Genes: A1Y7_RS20140 or WP_000010276.1

13. 3-Hydroxypropionate Dehydrogenase, EC 1.1.1.59
   3-hydroxypropionate + NAD+ <=> H+ + 3-oxopropanoate + NADH  (cytosol)
   Genes: A1Y7_RS14060

14. 3-Oxopropanoate:NADP+ oxidoreductase (decarboxylating, CoA-acetylating)
   CoA + 3-oxopropanoate + NADP+ <=> H+ + Malonyl-CoA + NADPH  (cytosol)
   Genes: WP_000799956.1 or A1Y7_RS04340

15. Acetoacetyl Coenzyme A:Acetate Coa-Transferase, EC 6.2.1.16
   Acetoacetate + ATP + CoA => Acetoacetyl-CoA + AMP + Diphosphate  (cytosol)
   Genes: unknown gene and (A1Y7_RS12435 or WP_001295492.1)

16. Methylmalonyl-CoA mutase, EC 5.4.99.2
   Succinyl-CoA <=> (R)-methylmalonyl-CoA(5-)  (cytosol)
   Genes: A1Y7_RS06915 or WP_000073223.1

Subsystem: Propanoate metabolism